PJ (cumbof/muODE): NAD salvage pathway III (to nicotinamide riboside)
Organism: an organism or community that the file does not name
18 reactions and 7 genes.

1. NAD+ phosphohydrolase, EC 3.6.1.23, 3.6.1.9
   H2O + NAD => 2 H+ + AMP + Nicotinamide ribonucleotide  (cytosol)
   Genes: CP102285_1_2377 or CP102285_1_3039 or CP102285_1_601

2. Nicotinamide ribonucleotide phosphohydrolase, EC 3.1.3.5
   H2O + Nicotinamide ribonucleotide => Phosphate + N-Ribosylnicotinamide  (cytosol)
   Genes: CP102285_1_2790

3. NADP+ 2'-phosphohydrolase, EC 3.1.3.2, 3.1.3.1
   H2O + NADP => Phosphate + NAD  (cytosol)
   Genes: CP102285_1_1365 or CP102285_1_2400 or CP102285_1_2928

4. Adenosine 5'-monophosphate phosphohydrolase, EC 3.1.3.5
   H2O + AMP => Phosphate + Adenosine  (cytosol)
   Genes: CP102285_1_2790

5. Cytidine-5'-monophosphate phosphohydrolase, EC 3.1.3.5
   H2O + CMP => Phosphate + Cytidine  (cytosol)
   Genes: CP102285_1_2790

6. Uridine 5'-monophosphate phosphohydrolase, EC 3.1.3.5
   H2O + UMP => Phosphate + Uridine  (cytosol)
   Genes: CP102285_1_2790

7. Inosine 5'-monophosphate phosphohydrolase, EC 3.1.3.5
   H2O + IMP => Phosphate + Inosine  (cytosol)
   Genes: CP102285_1_2790

8. Guanosine 5'-monophosphate phosphohydrolase, EC 3.1.3.5
   H2O + GMP => Phosphate + Guanosine  (cytosol)
   Genes: CP102285_1_2790

9. Thymidylate 5'-phosphohydrolase, EC 3.1.3.5
   H2O + dTMP => Phosphate + Thymidine  (cytosol)
   Genes: CP102285_1_2790

10. 2'-Deoxycytidine 5'-monophosphate phosphohydrolase, EC 3.1.3.5
   H2O + dCMP => Phosphate + Deoxycytidine  (cytosol)
   Genes: CP102285_1_2790

11. 2'-Deoxyguanosine 5'-monophosphate phosphohydrolase, EC 3.1.3.5
   H2O + dGMP => Phosphate + Deoxyguanosine  (cytosol)
   Genes: CP102285_1_2790

12. 2'-Deoxyadenosine 5'-monophosphate phosphohydrolase, EC 3.1.3.5
   H2O + dAMP => Phosphate + Deoxyadenosine  (cytosol)
   Genes: CP102285_1_2790

13. 2'-Deoxyuridine 5'-monophosphate phosphohydrolase, EC 3.1.3.5
   H2O + dUMP => Phosphate + Deoxyuridine  (cytosol)
   Genes: CP102285_1_2790

14. Xanthosine 5'-phosphate phosphohydrolase, EC 3.1.3.5
   H2O + XMP => Phosphate + Xanthosine  (cytosol)
   Genes: CP102285_1_2790

15. Deamino-NAD+ nucleotidohydrolase, EC 3.6.1.23, 3.6.1.9
   H2O + Deamido-NAD => 2 H+ + AMP + Nicotinate ribonucleotide  (cytosol)
   Genes: CP102285_1_2377 or CP102285_1_3039 or CP102285_1_601

16. Nicotinate D-ribonucleotide phosphohydrolase, EC 3.1.3.5
   H2O + Nicotinate ribonucleotide => Phosphate + Nicotinate D-ribonucleoside  (cytosol)
   Genes: CP102285_1_2790

17. 5'-ribonucleotide phosphohydrolase, EC 3.1.3.5
   H2O + 5'-Ribonucleotide => Phosphate + H+ + Ribonucleoside  (cytosol)
   Genes: CP102285_1_2790

18. 5'-nucleotidase (dIMP), EC 3.1.3.5
   H2O + dIMP => Phosphate + Deoxyinosine  (cytosol)
   Genes: CP102285_1_2790

Genes: CP102285_1_2377, CP102285_1_3039, CP102285_1_601, CP102285_1_1365, CP102285_1_2400, CP102285_1_2928, CP102285_1_2790